A KEGG organism pathway
Organism: Prochlorococcus marinus MIT 9312 (Prokaryotes > Bacteria > Cyanobacteriota > Prochlorococcus)
Projected from a reference pathway through KEGG orthologs, so not all of it need apply to this organism.

[Reaction sequence 1 (genes listed for only part of it)]
1) D-Ribulose 1,5-bisphosphate => 2-Phosphoglycolate + 3-Phospho-D-glycerate. D-Ribulose 1,5-bisphosphate + Oxygen <=> 3-Phospho-D-glycerate + 2-Phosphoglycolate (R03140, EC 4.1.1.39). Catalysed by ribulose-bisphosphate carboxylase large chain: PMT9312_0550; ribulose-bisphosphate carboxylase small chain: PMT9312_0551.
2) 2-Phosphoglycolate => Glycolate. Reaction R01334. No gene is listed for this step.
3) Glycolate + Oxygen <=> Glyoxylate + Hydrogen peroxide. Reaction R00475. No gene is listed for this step.
4) Hydrogen peroxide => Oxygen. Reaction R00009. No gene is listed for this step.
5) From the product of step 3: Glyoxylate + L-Glutamate => 2-Oxoglutarate + Glycine. Glycine + 2-Oxoglutarate <=> Glyoxylate + L-Glutamate (R00372, EC 2.6.1.44). Catalysed by alanine-glyoxylate transaminase / serine-glyoxylate transaminase / serine-pyruvate transaminase: PMT9312_0881.
  Alternative to step 5: Glyoxylate => Glycine. L-Alanine + Glyoxylate <=> Pyruvate + Glycine (R00369, EC 2.6.1.44). Catalysed by alanine-glyoxylate transaminase / serine-glyoxylate transaminase / serine-pyruvate transaminase: PMT9312_0881.
6) Glycine => L-Serine. 5,10-Methylenetetrahydrofolate + Glycine + H2O <=> Tetrahydrofolate + L-Serine (R00945, EC 2.1.2.1). Catalysed by glycine hydroxymethyltransferase: PMT9312_0260.
7) L-Serine + Glyoxylate <=> Hydroxypyruvate + Glycine (R00588, EC 2.6.1.45). Catalysed by alanine-glyoxylate transaminase / serine-glyoxylate transaminase / serine-pyruvate transaminase: PMT9312_0881.
8) Hydroxypyruvate => D-Glycerate. Reaction R01388 or R01392. No gene is listed for this step.
9) D-Glycerate => 3-Phospho-D-glycerate. ATP + D-Glycerate <=> ADP + 3-Phospho-D-glycerate (R01514, EC 2.7.1.31). Catalysed by D-glycerate 3-kinase: PMT9312_0840.
10) From the product of step 7: Glycine => Ammonia. Glycine + Tetrahydrofolate + NAD+ <=> 5,10-Methylenetetrahydrofolate + Ammonia + CO2 + NADH + H+ (R01221, EC 1.4.1.27). Catalysed by glycine cleavage system P protein (glycine dehydrogenase): PMT9312_1760; dihydrolipoyl dehydrogenase: PMT9312_1394; glycine cleavage system T protein (aminomethyltransferase): PMT9312_1780; glycine cleavage system H protein: PMT9312_1761.

[Further reactions]
  Acetyl-CoA + Oxaloacetate <=> Citrate. Citrate + CoA <=> Acetyl-CoA + H2O + Oxaloacetate (R00351, EC 2.3.3.5). Catalysed by 2-methylcitrate synthase: PMT9312_0163.
  Citrate <=> cis-Aconitate. Citrate <=> cis-Aconitate + H2O (R01325, EC 4.2.1.3). Catalysed by aconitate hydratase 2 / 2-methylisocitrate dehydratase: PMT9312_1793.
  cis-Aconitate <=> Isocitrate. Isocitrate <=> cis-Aconitate + H2O (R01900, EC 4.2.1.3). Catalysed by aconitate hydratase 2 / 2-methylisocitrate dehydratase: PMT9312_1793.
  L-Glutamate => L-Glutamine. ATP + L-Glutamate + Ammonia <=> ADP + Orthophosphate + L-Glutamine (R00253, EC 6.3.1.2). Catalysed by glutamine synthetase: PMT9312_0880.
  L-Glutamine + 2-Oxoglutarate => L-Glutamate. 2 L-Glutamate + 2 Oxidized ferredoxin <=> L-Glutamine + 2-Oxoglutarate + 2 Reduced ferredoxin + 2 H+ (R00021, EC 1.4.7.1). Catalysed by glutamate synthase (ferredoxin): PMT9312_1604.
  Acetate => Acetyl-CoA. ATP + Acetate + CoA <=> AMP + Diphosphate + Acetyl-CoA (R00235, EC 6.2.1.1). Catalysed by acetyl-CoA synthetase: PMT9312_0619.
  4-Hydroxy-2-oxoglutarate <=> Pyruvate + Glyoxylate (R00470, EC 4.1.3.42). Catalysed by 2-dehydro-3-deoxyphosphogluconate aldolase / (4S)-4-hydroxy-2-oxoglutarate aldolase: PMT9312_0227.
  N-Formylderivatives => Formate. 10-Formyltetrahydrofolate + H2O <=> Formate + Tetrahydrofolate (R00944, EC 3.5.1.10). Catalysed by formyltetrahydrofolate deformylase: PMT9312_1795.

This pathway is Glyoxylate and dicarboxylate metabolism - Prochlorococcus marinus MIT 9312.
KEGG pathway pmi00630
Class: Metabolism > Carbohydrate metabolism

[Modules complete in this genome]
  Glycine cleavage system (M00621)
